Streptomycin biosynthesis in Pseudoxanthomonas spadix (strain BD-a59)
Subsystem of Path2Models BMID000000141005, a genome-scale metabolic model of Pseudoxanthomonas spadix (strain BD-a59). It holds 7 reactions and 15 genes.
The model assigns no subsystems; reactions are grouped by the KEGG pathway of their KEGG reaction, so a group may be only a fragment of its pathway. Arrows are two-way because the pipeline did not curate directions.

1. ATP:D-glucose 6-phosphotransferase, EC 2.7.1.1, 2.7.1.2
   H(+) + beta-D-glucose 6-phosphate(2-) + ADP ⇌ ATP + D-glucopyranose  (intracellular)
   Genes: DSC_07860 or DSC_10705
   KEGG R00299

2. 1D-myo-Inositol 3-phosphate phosphohydrolase, EC 3.1.3.25
   H2O + 1D-myo-inositol 3-phosphate(2-) ⇌ myo-inositol + phosphate  (intracellular)
   Genes: DSC_05880
   KEGG R01187

3. dTDP-6-deoxy-L-talose:NADP+ 4-oxidoreductase, EC 1.1.1.133, 1.1.1.134
   H(+) + dTDP-4-dehydro-6-deoxy-L-mannose(2-) + NADPH ⇌ NADP(+) + dTDP-6-deoxy-beta-L-mannose  (intracellular)
   Genes: DSC_02535 or MetaCyc_GH5V_311_MONOMER
   KEGG R02776, R02777

4. dTDP-4-dehydro-6-deoxy-D-glucose 3,5-epimerase, EC 5.1.3.13
   dTDP-4-dehydro-6-deoxy-L-mannose(2-) ⇌ dTDP-4-dehydro-6-deoxy-alpha-D-glucose  (intracellular)
   Genes: DSC_01875 or DSC_02530 or MetaCyc_GH5V_310_MONOMER
   KEGG R06514

5. dTDPglucose 4,6-hydro-lyase, EC 4.2.1.46
   H2O + dTDP-4-dehydro-6-deoxy-alpha-D-glucose ⇌ dTDP-alpha-D-glucose  (intracellular)
   Genes: DSC_02520 or DSC_08850 or MetaCyc_GH5V_308_MONOMER
   KEGG R06513

6. dTTP:alpha-D-glucose-1-phosphate thymidylyltransferase, EC 2.7.7.24, 2.7.7.33
   H(+) + diphosphate(3-) + dTDP-alpha-D-glucose ⇌ H(+) + dTTP(3-) + alpha-D-glucose 1-phosphate(2-)  (intracellular)
   Genes: DSC_02525 or MetaCyc_GH5V_309_MONOMER
   KEGG R02328

7. alpha-D-Glucose 1-phosphate 1,6-phosphomutase, EC 5.4.2.2, 5.4.2.5
   beta-D-glucose 6-phosphate(2-) ⇌ alpha-D-glucose 1-phosphate(2-)  (intracellular)
   Genes: DSC_00055 or DSC_02545
   KEGG R08639

Genes: DSC_07860, DSC_10705, DSC_05880, DSC_02535, MetaCyc_GH5V_311_MONOMER, DSC_01875, DSC_02530, MetaCyc_GH5V_310_MONOMER, DSC_02520, DSC_08850, MetaCyc_GH5V_308_MONOMER, DSC_02525, MetaCyc_GH5V_309_MONOMER, DSC_00055, DSC_02545